faecalibacterium_taiwanense (brovolia/bacmodel): pyruvate fermentation to (S)-acetoin
Organism: Faecalibacterium taiwanense
7 reactions and 1 gene.

- H+ + 2 Pyruvate => CO2 + ALCTT in the cytosol. pyruvate:pyruvate acetaldehydetransferase (decarboxylating) (EC 2.2.1.6), encoded by scaffold6_size222276_24.
- ALCTT + TPP <=> Pyruvate + 2-Hydroxyethyl-ThPP in the cytosol. 2-Acetolactate pyruvate-lyase (carboxylating) (EC 2.2.1.6), encoded by scaffold6_size222276_24.
- H+ + Pyruvate + TPP => CO2 + 2-Hydroxyethyl-ThPP in the cytosol. pyruvate:thiamin diphosphate acetaldehydetransferase (decarboxylating) (EC 2.2.1.6), encoded by scaffold6_size222276_24.
- 2-Hydroxyethyl-ThPP + 2-Oxobutyrate <=> TPP + 2-Aceto-2-hydroxybutanoate in the cytosol. (S)-2-Aceto-2-hydroxybutanoate pyruvate-lyase (carboxylating) (EC 2.2.1.6), encoded by scaffold6_size222276_24.
- TPP + (2S)-2-hydroxy-2-methyl-3-oxobutanoate <=> Pyruvate + 2-Hydroxyethyl-ThPP in the cytosol. (S)-2-Acetolactate pyruvate-lyase (carboxylating) (EC 2.2.1.6), encoded by scaffold6_size222276_24.
- H+ + Pyruvate + 2-Oxobutyrate => CO2 + 2-Aceto-2-hydroxybutanoate in the cytosol. pyruvate:2-oxobutanoate acetaldehydetransferase (decarboxylating) (EC 2.2.1.6), encoded by scaffold6_size222276_24.
- H+ + 2 Pyruvate => CO2 + (2S)-2-hydroxy-2-methyl-3-oxobutanoate in the cytosol. pyruvate:pyruvate acetaldehydetransferase (decarboxylating) (EC 2.2.1.6), encoded by scaffold6_size222276_24.